One subsystem of 1496.3077.PATRIC.KEGGprot.bhi (csbl/cdifficile_diet_interactions), a genome-scale metabolic model of an organism or community that the file does not name: 4 reactions and 5 genes.
The model file names no subsystems; reactions are grouped by the subsystem or pathway that their identifiers have in BiGG, VMH, KEGG or MetaCyc, so a group may be only a fragment of its pathway.
Gene identifiers with a prefix, such as cdf:CD630_05580, appear to be sequence matches in KEGG and can belong to other species.

reaction | equation | compartment | EC | gene rule | PMID
D-Glutamine amidohydrolase | D-Glutamine + H2O => D-Glutamate + NH3 | cytosol | 3.5.1.2, 3.5.1.35, 3.5.1.38 | cdf:CD630_05580 or hht:F506_08165 | -
Glutamate Racemase | L-Glutamate <=> D-Glutamate | cytosol | 5.1.1.3 | cdf:CD630_35620 | -
UDP-N-acetylmuramoyl-L-alanine:D-glutamate ligase(ADP-forming) | UDP-N-acetylmuramoyl-L-alanine + ATP + D-Glutamate => UDP-N-acetylmuramoyl-L-alanyl-D-glutamate + ADP + Phosphate + H+ | cytosol | 6.3.2.9 | cdf:CD630_26530 | -
UDP-N-acetylmuramate:L-alanine ligase (ADP-forming) | ATP + L-Alanine + UDP-MurNAc => UDP-N-acetylmuramoyl-L-alanine + ADP + Phosphate + H+ | cytosol | 6.3.2.8 | cdf:CD630_35180 | -

Subsystem: D-Glutamine and D-glutamate metabolism